One subsystem of Gut microbiome atlas model msp_0618, a genome-scale metabolic model of Turicimonas muris (metagenomic species pangenome msp_0618): 4 reactions.
The model file names no subsystems; reactions are grouped by the subsystem or pathway that their identifiers have in BiGG, VMH, KEGG or MetaCyc, so a group may be only a fragment of its pathway.

reaction | equation | compartment | EC | gene rule | PMID
Aldehyde:NAD+ oxidoreductase | H2O + NAD + Perillaldehyde -> NADH + 2 H+ + Perillic acid | cytosol | 1.2.1.3 | - | -
cis-2-Methyl-5-isopropylhexa-2,5-dienoyl-CoA hydro-lyase | H2O + cis-2-Methyl-5-isopropylhexa-2,5-dienoyl-CoA <-> 3-Hydroxy-2,6-dimethyl-5-methylene-heptanoyl-CoA | cytosol | 4.2.1.17 | - | -
trans-2-Methyl-5-isopropylhexa-2,5-dienoyl-CoA hydro-lyase | H2O + trans-2-Methyl-5-isopropylhexa-2,5-dienoyl-CoA <-> 3-Hydroxy-2,6-dimethyl-5-methylene-heptanoyl-CoA | cytosol | 4.2.1.17 | - | -
4-isopropenyl-7-methyloxepan-2-one lactonohydrolase | H2O + (4S,7R)-4-Isopropenyl-7-methyl-2-oxo-oxepanone -> (3S)-6-Hydroxy-3-isopropenyl-heptanoate | cytosol | 3.1.1.83 | - | -

Subsystem: Limonene and pinene degradation